De Novo Triacylglycerol Biosynthesis TG(24:0/22:5(7Z,10Z,13Z,16Z,19Z)/24:1(15Z)) (SMP0020605, PW021480)

Organism: Homo sapiens
Category: Metabolic

Summary:
A triglyceride (TG, triacylglycerol, TAG, or triacylglyceride) is an ester derived from glycerol and three fatty acids. Triglycerides are the main constituents of body fat in humans and other animals, as well as vegetable fat. They are also present in the blood to enable the bidirectional transference of adipose fat and blood glucose from the liver, and are a major component of human skin oils. (Wikipedia) De novo biosynthesis of triglycerides is also known as the phosphatidic acid pathway, and it is mainly associated with the liver and adipose tissue. All membrane-localized enzymes are coloured dark green in the image. First, dihydroxyacetone phosphate (or glycerone phosphate) from glycolysis is used by the cytosolic enzyme glycerol-3-phosphate dehydrogenase [NAD(+)] to synthesize sn-glycerol 3-phosphate. Second, the mitochondrial outer membrane enzyme glycerol-3-phosphate acyltransferase esterifies an acyl-group to the sn-1 position of sn-glycerol 3-phosphate to form 1-acyl-sn-glycerol 3-phosphate (lysophosphatidic acid or LPA). The next three steps are localized to the endoplasmic reticulum membrane. The enzyme 1-acyl-sn-glycerol-3-phosphate acyltransferase converts LPA into phosphatidic acid (1,2-diacyl-sn-glycerol 3-phosphate) by esterifying an acyl-group to the sn-2 position of the glycerol backbone. Next, magnesium-dependent phosphatidate phosphatase catalyzes the conversion of phosphatidic acid into diacylglycerol. Last, the enzyme diacylglycerol O-acyltransferase synthesizes triacylglycerol from diacylglycerol and a fatty acyl-CoA.

Reactions and transport:
1. NADH + Dihydroxyacetone phosphate + Hydrogen Ion => NAD + Glycerol 3-phosphate; catalysed by Glycerol-3-phosphate dehydrogenase [NAD(+)], cytoplasmic (GPD1)
2. Tetracosanoyl-CoA + Glycerol 3-phosphate => Coenzyme A + LPA(24:0/0:0); catalysed by Glycerol-3-phosphate acyltransferase 1, mitochondrial (GPAM)
3. Clupanodonoyl-CoA + LPA(24:0/0:0) => Coenzyme A + PA(24:0/22:5(7Z,10Z,13Z,16Z,19Z)); catalysed by 1-acyl-sn-glycerol-3-phosphate acyltransferase alpha (AGPAT1)
4. Water + PA(24:0/22:5(7Z,10Z,13Z,16Z,19Z)) => Phosphate + DG(24:0/22:5(7Z,10Z,13Z,16Z,19Z)/0:0); catalysed by Phosphatidate phosphatase LPIN1 (LPIN1)
5. Nervonoyl-CoA + DG(24:0/22:5(7Z,10Z,13Z,16Z,19Z)/0:0) => Coenzyme A + TG(24:0/22:5(7Z,10Z,13Z,16Z,19Z)/24:1(15Z)); catalysed by Diacylglycerol O-acyltransferase 1 (DGAT1)

Linked pathways:
Glycolysis via Dihydroxyacetone phosphate

Proteins:
Glycerol-3-phosphate acyltransferase 1, mitochondrial (GPAM, Q9HCL2); Glycerol-3-phosphate dehydrogenase [NAD(+)], cytoplasmic (GPD1, P21695); 1-acyl-sn-glycerol-3-phosphate acyltransferase alpha (AGPAT1, Q99943); Diacylglycerol O-acyltransferase 1 (DGAT1, O75907); Phosphatidate phosphatase LPIN1 (LPIN1, Q14693)

Metabolites:
Clupanodonoyl-CoA; Coenzyme A; DG(24:0/22:5(7Z,10Z,13Z,16Z,19Z)/0:0); Dihydroxyacetone phosphate; Glycerol 3-phosphate; Hydrogen Ion; LPA(24:0/0:0); NAD; NADH; Nervonoyl-CoA; PA(24:0/22:5(7Z,10Z,13Z,16Z,19Z)); Phosphate; TG(24:0/22:5(7Z,10Z,13Z,16Z,19Z)/24:1(15Z)); Tetracosanoyl-CoA; Water

References:
PMID 18238778, PMID 21873652, PMID 16214399, PMID 8944226, PMID 24549054, PMID 7772607, PMID 14702039, PMID 17974005